One subsystem of AGORA2 Acinetobacter baumannii AB5711, a genome-scale metabolic model of Acinetobacter baumannii AB5711, version 2.01: 36 reactions and 46 genes.

1. 3-hydroxyisobutyryl-CoA hydrolase, EC 3.1.2.4
   (S)-3-Hydroxyisobutyryl-CoA + Water => 3-hydroxy-2-methylpropanoate + Coenzyme A + proton  (cytosol)
   Genes: H021_RS0100495 or H021_RS0116965

2. 3 hydroxyisobutyrate dehydrogenase, EC 1.1.1.31
   3-hydroxy-2-methylpropanoate + Nicotinamide adenine dinucleotide => 2-methyl-3-oxopropanoate + proton + Nicotinamide adenine dinucleotide - reduced  (cytosol)
   Genes: H021_RS0100475 or (H021_RS0109085 or H021_RS0108010 or H021_RS0113215 or H021_RS0115590 or H021_RS0114900)

3. methylmalonate-semialdehyde dehydrogenase, EC 1.2.1.27
   2-methyl-3-oxopropanoate + Coenzyme A + Nicotinamide adenine dinucleotide => Carbon dioxide + Nicotinamide adenine dinucleotide - reduced + Propanoyl-CoA  (cytosol)
   Genes: H021_RS0112770 or H021_RS0111180 or H021_RS0100470

4. acyl-CoA dehydrogenase (Isobutiryl-CoA), EC 1.3.8.1
   2 isobutyryl-CoA(4-) + O2 => 2 2-Methylprop-2-enoyl-CoA + 2 Water  (cytosol)
   Genes: H021_RS0115605 or H021_RS0115545 or H021_RS0100485 or H021_RS0118610 or H021_RS0113220

5. 2-Methylpropanoyl-coa[c]:(acceptor) 2,3-oxidoreductase, EC 1.3.8.1, 1.3.8.7, 1.3.99.12
   Flavin adenine dinucleotide oxidized + isobutyryl-CoA(4-) <=> 2-Methylprop-2-enoyl-CoA + Flavin adenine dinucleotide reduced  (cytosol)
   Genes: H021_RS0117225

6. dihydroxy-acid dehydratase (2,3-dihydroxy-3-methylbutanoate), EC 4.2.1.9
   (R)-2,3-Dihydroxy-3-methylbutanoate => 3-methyl-2-oxobutanoate + Water  (cytosol)
   Genes: 1116236.3.412.peg

7. 3-methyl-2-oxobutanoate synthase, EC 2.3.3.13, 4.1.3.12
   3-Carboxy-3-hydroxy-4-methylpentanoate + Coenzyme A + proton <=> 3-methyl-2-oxobutanoate + Acetyl-CoA + Water  (cytosol)
   Genes: 1116236.3.255.peg

8. Valine Transaminase, EC 2.6.1.42, 2.6.1.6
   2-Oxoglutarate + L-valine <=> 3-methyl-2-oxobutanoate + L-glutamate  (cytosol)
   Genes: 1116236.3.1650_18.peg

9. Isoleucine Transaminase, EC 2.6.1.42
   2-Oxoglutarate + L-isoleucine <=> 3-methyl-2-oxopentanoate + L-glutamate  (cytosol)
   Genes: 1116236.3.1650_18.peg

10. 2-oxoisovalerate dehydrogenase (acylating; 3-methyl-2-oxopentanoate), EC 1.2.1.25
   3-methyl-2-oxopentanoate + Coenzyme A + Nicotinamide adenine dinucleotide => 2-methylbutanoyl-CoA(4-) + Carbon dioxide + Nicotinamide adenine dinucleotide - reduced  (cytosol)

11. (S)-2-methylbutanoyl-coa[c]:acceptor 2,3-oxidoreductase, EC 1.3.8.1, 1.3.8.7, 1.3.99.12
   2-methylbutanoyl-CoA(4-) + Flavin adenine dinucleotide oxidized <=> 2-methylcrotonoyl-CoA(4-) + Flavin adenine dinucleotide reduced  (cytosol)
   Genes: H021_RS0117225

12. (S)-2-methylbutanoyl-CoA:oxygen 2,3-oxidoreductase, EC 1.3.8.1
   2 2-methylbutanoyl-CoA(4-) + O2 => 2 2-methylcrotonoyl-CoA(4-) + 2 Water  (cytosol)
   Genes: (H021_RS0100525 or H021_RS0112555 or H021_RS0112270 or H021_RS0104335 or H021_RS0118805 or H021_RS0104705) or (H021_RS0113220 or H021_RS0118610 or H021_RS0100485 or H021_RS0115545 or H021_RS0115605)

13. Leucine Transaminase, EC 2.6.1.42, 2.6.1.6, 2.6.1.67
   2-Oxoglutarate + L-leucine <=> 4-methyl-2-oxopentanoate + L-glutamate  (cytosol)
   Genes: 1116236.3.1650_18.peg

14. 2-oxoisovalerate dehydrogenase (acylating; 4-methyl-2-oxopentaoate), EC 1.2.1.25
   4-methyl-2-oxopentanoate + Coenzyme A + Nicotinamide adenine dinucleotide <=> Carbon dioxide + Isovaleryl-CoA + Nicotinamide adenine dinucleotide - reduced  (cytosol)

15. 3-Methylbutanoyl-CoA:(acceptor) 2,3-oxidoreductase, EC 1.3.8.4
   Flavin adenine dinucleotide oxidized + Isovaleryl-CoA <=> 3-methylbut-2-enoyl-CoA(4-) + Flavin adenine dinucleotide reduced  (cytosol)
   Genes: H021_RS0115680

16. Methylcrotonyl-CoA carboxylase, EC 6.4.1.4
   3-methylbut-2-enoyl-CoA(4-) + ATP + Bicarbonate <=> trans-3-methylglutaconyl-CoA(5-) + ADP + proton + hydrogenphosphate  (cytosol)
   Genes: H021_RS0115665 or (H021_RS0115675 and unknown gene)

17. (S)-3-Hydroxy-3-methylglutaryl-CoA hydro-lyase, EC 4.2.1.18
   Hydroxymethylglutaryl-CoA <=> trans-3-methylglutaconyl-CoA(5-) + Water  (cytosol)
   Genes: H021_RS0115670

18. (2R,3S)-3-methylmalate:NAD+ oxidoreductase
   D-erythro-3-Methylmalate + Nicotinamide adenine dinucleotide => 2-Oxobutanoate + Carbon dioxide + Nicotinamide adenine dinucleotide - reduced  (cytosol)
   Genes: 1116236.3.1607.peg

19. (S)-2-Aceto-2-hydroxybutanoate pyruvate-lyase (carboxylating), EC 2.2.1.6
   2-Oxobutanoate + Hydroxy ethyl Thiamin diphosphate <=> (S)-2-Aceto-2-hydroxybutanoate + Thiamine diphosphate  (cytosol)
   Genes: 1116236.3.322_6.peg or 1116236.3.323_7.peg

20. (S)-2-Aceto-2-hydroxybutanoate isomerase, EC 1.1.1.86, 5.4.99.3
   (S)-2-Aceto-2-hydroxybutanoate <=> (R)-3-Hydroxy-3-methyl-2-oxopentanoate  (cytosol)
   Genes: H021_RS0101755

21. (R)-2,3-Dihydroxy-3-methylpentanoate:NADP+ oxidoreductase, EC 1.1.1.86
   (R)-2,3-Dihydroxy-3-methylpentanoate + Nicotinamide adenine dinucleotide phosphate <=> (R)-3-Hydroxy-3-methyl-2-oxopentanoate + proton + Nicotinamide adenine dinucleotide phosphate - reduced  (cytosol)
   Genes: H021_RS0101755

22. ketol-acid reductoisomerase (2-Acetolactate), EC 1.1.1.86
   (S)-2-Aceto-2-hydroxybutanoate + proton + Nicotinamide adenine dinucleotide phosphate - reduced <=> (R)-2,3-Dihydroxy-3-methylpentanoate + Nicotinamide adenine dinucleotide phosphate  (cytosol)
   Genes: 1116236.3.324.peg

23. Dihydroxy-acid dehydratase (2,3-dihydroxy-3-methylpentanoate), EC 4.2.1.9
   (R)-2,3-Dihydroxy-3-methylpentanoate => 3-methyl-2-oxopentanoate + Water  (cytosol)
   Genes: 1116236.3.412.peg

24. pyruvatethiamin diphosphate acetaldehydetransferase, EC 2.2.1.6
   proton + Pyruvate + Thiamine diphosphate => Carbon dioxide + Hydroxy ethyl Thiamin diphosphate  (cytosol)
   Genes: H021_RS0110980 or (H021_RS0101745 and H021_RS0101750) or H021_RS0102895

25. 2-Acetolactate pyruvate-lyase (carboxylating), EC 2.2.1.6
   (S)-2-Acetolactate + Thiamine diphosphate <=> Hydroxy ethyl Thiamin diphosphate + Pyruvate  (cytosol)
   Genes: 1116236.3.322_6.peg or 1116236.3.323_7.peg

26. Lipoamide synthase, EC 1.2.4.1
   S-Acetyldihydrolipoamide + Thiamine diphosphate => Hydroxy ethyl Thiamin diphosphate + lipoamide  (cytosol)
   Genes: H021_RS0102895

27. 3-isopropylmalate dehydrogenase (EC 1.1.1.85)
   3-Carboxy-2-hydroxy-4-methylpentanoate + Nicotinamide adenine dinucleotide <=> 3-Carboxy-4-methyl-2-oxopentanoate + proton + Nicotinamide adenine dinucleotide - reduced  (cytosol)
   Genes: 1116236.3.1607.peg

28. 2-Oxo-4-methyl-3-carboxypentanoate decarboxylation, EC 1.1.1.85
   3-Carboxy-4-methyl-2-oxopentanoate + proton => 4-methyl-2-oxopentanoate + Carbon dioxide  (cytosol)

29. 3-isopropylmalate dehydratase, EC 4.2.1.33
   3-Carboxy-2-hydroxy-4-methylpentanoate <=> 2-Isopropylmaleate + Water  (cytosol)
   Genes: 1116236.3.1604_15.peg or 1116236.3.1605_16.peg

30. 2-isopropylmalate hydratase, EC 4.2.1.33
   2-Isopropylmaleate + Water <=> 3-Carboxy-3-hydroxy-4-methylpentanoate  (cytosol)
   Genes: 1116236.3.1604_15.peg or 1116236.3.1605_16.peg

31. ketol-acid reductoisomerase (2,3-dihydroxy-3-methylbutanoate), EC 1.1.1.86
   (R)-2,3-Dihydroxy-3-methylbutanoate + Nicotinamide adenine dinucleotide phosphate <=> (S)-2-Acetolactate + proton + Nicotinamide adenine dinucleotide phosphate - reduced  (cytosol)
   Genes: 1116236.3.324.peg

32. (S)-2-Acetolactate isomerase, EC 5.4.99.3, 1.1.1.86
   (S)-2-Acetolactate <=> 2-Oxo-3-hydroxyisovalerate  (cytosol)
   Genes: 1116236.3.324.peg

33. ketol-acid reductoisomerase (2,3-dihydroxy-3-methylbutanoate), EC 1.1.1.86
   (R)-2,3-Dihydroxy-3-methylbutanoate + Nicotinamide adenine dinucleotide phosphate <=> 2-Oxo-3-hydroxyisovalerate + proton + Nicotinamide adenine dinucleotide phosphate - reduced  (cytosol)
   Genes: 1116236.3.324.peg

34. 2-Methylacetyl-CoA thiolase, EC 2.3.1.16
   2-methylacetoacetyl-CoA(4-) + Coenzyme A => Acetyl-CoA + Propanoyl-CoA  (cytosol)
   Genes: H021_RS0109090 or H021_RS0109135 or H021_RS0108005 or H021_RS0117725 or H021_RS0113660

35. methylmalonate-semialdehyde dehydrogenase (malonic semialdehyde), EC 1.2.1.27
   Coenzyme A + 3-oxopropanoate + Nicotinamide adenine dinucleotide => Acetyl-CoA + Carbon dioxide + Nicotinamide adenine dinucleotide - reduced  (cytosol)
   Genes: H021_RS0100470 or H021_RS0111180 or H021_RS0112770

36. 3-oxoacid CoA-transferase (Succinyl-CoA: acetoacetate), EC 2.8.3.5
   Acetoacetate + Succinyl-CoA => Acetoacetyl-CoA + Succinate  (cytosol)

Subsystem: Valine, leucine, and isoleucine metabolism